Folate biosynthesis in Thiobacillus denitrificans DSM 12475
Subsystem of EMBL GEMs Thiobacillus denitrificans DSM 12475, a genome-scale metabolic model of Thiobacillus denitrificans DSM 12475. It holds 3 reactions and 2 genes.
The model file names no subsystems; reactions are grouped by the subsystem or pathway that their identifiers have in BiGG, VMH, KEGG or MetaCyc, so a group may be only a fragment of its pathway.

- Dihydroneopterin → Glycolaldehyde + 2 Amino 4 hydroxy 6 hydroxymethyl 7 8 dihydropteridine in the cytosol. Dihydroneopterin aldolase, no gene assigned.
- 4-Aminobenzoate + 2 Amino 4 hydroxy 6 hydroxymethyl 7 8 dihydropteridine → Dihydropteroate + H2O in the cytosol. Dihydropteroate synthase, encoded by WP_018077378.1.
- Chorismate + Ammonium → 4-amino-4-deoxychorismate + H2O in the cytosol. PABB (EC 2.6.1.85), encoded by WP_018078583.1.

Genes: WP_018077378.1, WP_018078583.1